One subsystem of 1348662.3 (emmamglass/PATHGENN), a genome-scale metabolic model of Corynebacterium argentoratense DSM 44202: 45 reactions and 43 genes.
The model file names no subsystems; reactions are grouped by the subsystem or pathway that their identifiers have in BiGG, VMH, KEGG or MetaCyc, so a group may be only a fragment of its pathway.
Identifiers like bpl:BURPS1106A_1037 are KEGG genes, often of other species, which seem to stand in for this genome's matching genes.

- Nicotinate ribonucleotide + Dimethylbenzimidazole <=> Niacin + alpha-Ribazole 5'-phosphate + H+ in the cytosol. CobT (EC 2.4.2.21), encoded by bpl:BURPS1106A_1037 or caz:CARG_06850 or bpsa:BBU_1201.
- H2O + alpha-Ribazole 5'-phosphate => alpha-Ribazole + Phosphate in the cytosol. alpha-ribazole 5-phosphate phosphatase (EC 3.1.3.73), encoded by caz:CARG_06955.
- alpha-Ribazole + Adenosylcobinamide-GDP <=> Calomide + H+ + GMP in the cytosol. Cobs (EC 2.7.8.26), encoded by caz:CARG_06855.
- Cbl + ATP <=> Calomide + Triphosphate in the cytosol. Atp:Cob(I)Alamin Co-Beta-Adenosyltransferase (EC 2.5.1.17), encoded by caz:CARG_05905 or caz:CARG_08295.
- Cobinamide + ATP <=> Triphosphate + Adenosyl cobinamide in the cytosol. ATP:cobinamide Cobeta-adenosyltransferase (EC 2.5.1.17), encoded by caz:CARG_05905 or caz:CARG_08295.
- Cob(I)yrinate diamide + ATP <=> Adenosyl cobyrinate diamide + Triphosphate in the cytosol. ATP:cob(I)yrinic acid-a,c-diamide Cobeta-adenosyltransferase (EC 2.5.1.17), encoded by caz:CARG_05905 or caz:CARG_08295.
- 4 H2O + 4 ATP + 4 L-Glutamine + Adenosyl cobyrinate diamide <=> Adenosylcobyric acid + 4 ADP + 4 Phosphate + 4 L-Glutamate + 4 H+ in the cytosol. adenosylcobyric acid synthase (glutamine-hydrolysing) (EC 6.3.5.10), encoded by caz:CARG_05965 or gem:GM21_3605.
- 2 ATP + 2 L-Glutamine + Cobyrinate + 2 H2O <=> 2 ADP + 2 Phosphate + Cob(II)yrinate diamide + 2 L-Glutamate + 2 H+ in the cytosol. Cobyrinate:L-Glutamine Amido-Ligase (Adp-Forming) (EC 6.3.5.11), encoded by caz:CARG_05900.
- Hydrogenobyrinate + 2 H2O + 2 ATP + 2 L-Glutamine <=> Hydrogenobyrinate diamide + 2 ADP + 2 Phosphate + 2 L-Glutamate + 2 H+ in the cytosol. rxn06887 (EC 6.3.5.9), encoded by caz:CARG_05900.
- H2O + ATP + Co2+ + Hydrogenobyrinate diamide <=> ADP + Phosphate + 5 H+ + Cob(II)yrinate diamide in the cytosol. Hydrogenobyrinic-Acid-A,C-Diamide:Cobalt Cobalt-Ligase (Adp-Forming) (EC 6.6.1.2), encoded by caz:CARG_04695.
- (R)-1-Aminopropan-2-yl phosphate + ATP + Adenosylcobyric acid <=> ADP + Phosphate + H+ + Adenosyl cobinamide phosphate in the cytosol. Adenosylcobinamide-Phosphate Synthase (EC 6.3.1.10), encoded by caz:CARG_07010.
- Adenosyl cobinamide + GTP <=> Adenosyl cobinamide phosphate + GDP + H+ in the cytosol. rxn04413 (EC 2.7.1.156), encoded by caz:CARG_06845.
- GTP + Adenosyl cobinamide phosphate <=> Adenosylcobinamide-GDP + PPi in the cytosol. Adenosyl cobinamide phosphate guanyltransferase (EC 2.7.7.62), encoded by caz:CARG_06845.
- Adenosyl cobinamide + ATP <=> Adenosyl cobinamide phosphate + ADP + H+ in the cytosol. Adenosyl cobinamide kinase (EC 2.7.1.156), encoded by caz:CARG_06845.
- 1-Aminopropan-2-ol + ATP + Adenosylcobyric acid <=> ADP + Phosphate + H+ + Adenosyl cobinamide in the cytosol. adenosylcobyric acid:(R)-1-aminopropan-2-ol ligase (ADP-forming) (EC 6.3.1.10), encoded by caz:CARG_07010.
- Cobalt-precorrin 5B + S-Adenosyl-L-methionine <=> Cobalt-precorrin 6 + S-Adenosyl-homocysteine + H+ in the cytosol. S-Adenosyl-L-Methionine:Cobalt-Precorrin-5B (C1)-Methyltransferase (EC 2.1.1.195), encoded by fpr:FP2_02770 or pth:PTH_0951 or fpra:CG447_11805.
- 2 S-Adenosyl-L-methionine + UroporphyrinogenIII <=> Precorrin 2 + 2 S-Adenosyl-homocysteine + H+ in the cytosol. Uroporphyrinogen Methyltransferase (EC 2.1.1.107), encoded by caz:CARG_05895 or caz:CARG_00935 or celz:E5225_09340.
- Precorrin 5 + H2O + S-Adenosyl-L-methionine <=> Precorrin 6A + S-Adenosyl-homocysteine + Acetate + 2 H+ in the cytosol. Precorrin 5 <=> Precorrin 6X (EC 2.1.1.152), encoded by mbry:B1812_16085 or caz:CARG_02415.
- Precorrin 6B + 2 S-Adenosyl-L-methionine <=> Precorrin 8 + CO2 + 2 S-Adenosyl-homocysteine + 2 H+ in the cytosol. S-Adenosyl-L-Methionine:1-Precorrin-6Y C5,15-Methyltransferase (C-12-Decarboxylating) (EC 2.1.1.132), encoded by cds:CDC7B_1230.
- Precorrin 4 + S-Adenosyl-L-methionine <=> Precorrin 5 + S-Adenosyl-homocysteine + H+ in the cytosol. S-adenosyl-L-methionine:precorrin-4 C11 methyltransferase (EC 2.1.1.133), encoded by caz:CARG_04725.
- Cobalt-precorrin 4 + S-Adenosyl-L-methionine <=> Cobalt-precorrin 5 + S-Adenosyl-homocysteine in the cytosol. Precorrin-4 C11-Methyltransferase (EC 2.1.1.133), encoded by caz:CARG_04725.
- Precorrin 3B + S-Adenosyl-L-methionine <=> Precorrin 4 + S-Adenosyl-homocysteine + 2 H+ in the cytosol. S-Adenosyl-L-methionine:precorrin-3B C17-methyltransferase (EC 2.1.1.131), encoded by caz:CARG_04710.
- Cobalt-precorrin 3 + S-Adenosyl-L-methionine <=> Cobalt-precorrin 4 + S-Adenosyl-homocysteine + H+ in the cytosol. precorrin-3B C17-methyltransferase (EC 2.1.1.131), encoded by caz:CARG_04710.
- S-Adenosyl-L-methionine + Precorrin 2 <=> Precorrin 3A + S-Adenosyl-homocysteine + H+ in the cytosol. S-Adenosyl-L-methionine:precorrin-4 C20-methyltransferase (EC 2.1.1.130), encoded by caz:CARG_04710.
- S-Adenosyl-L-methionine + Cobalt-precorrin 2 <=> Cobalt-factor III + S-Adenosyl-homocysteine + H+ in the cytosol. S-adenosyl-L-methionine:cobalt-factor-II C20-methyltransferase (EC 2.1.1.151), encoded by caz:CARG_04710.
- Precorrin 3A + NADH + O2 + 2 H+ <=> Precorrin 3B + H2O + NAD in the cytosol. precorrin-3A,NADH:oxygen oxidoreductase (20-hydroxylating) (EC 1.14.13.83), encoded by caz:CARG_04700.
- Precorrin 8 + 3 H+ <=> Hydrogenobyrinate in the cytosol. Precorrin 8X 11,12-methylmutase (EC 5.4.1.2, 5.4.99.61), encoded by caz:CARG_04705.
- NADP + Precorrin 6B <=> Precorrin 6A + NADPH + H+ in the cytosol. precorrin-6Y:NADP+ oxidoreductase (EC 1.3.1.54), encoded by caz:CARG_04720.
- NAD + Precorrin 2 <=> NADH + 2 H+ + Sirohydrochlorin in the cytosol. S-Adenosyl-L-methionine:uroporphyrin-III C-methyltransferase (EC 1.3.1.76), encoded by celz:E5225_09340.
- Co2+ + Sirohydrochlorin <=> Cobalt-precorrin 2 + 2 H+ in the cytosol. Anaerobic Cobalt Chelatase (EC 4.99.1.3), encoded by kal:KALB_1452.
- Sirohydrochlorin + Fe2+ <=> Siroheme + 2 H+ in the cytosol. Sirohydrochlorin Ferrochelatase (EC 4.99.1.4), encoded by celz:E5225_09340.
- NADPH + 2 H+ + Cobalt-precorrin 6 <=> Cobalt-precorrin 6B + NADP in the cytosol. precorrin-6A reductase (EC 1.3.1.54), encoded by caz:CARG_04720.
- UroporphyrinogenI + 4 H+ => CoproporphyrinogenI + 4 CO2 in the cytosol. RXN-10642 (EC 4.1.1.37), encoded by caz:CARG_00950.
- Cobalt-precorrin 8 <=> H+ + Cobyrinate in the cytosol. precorrin-8X methylmutase (EC 5.4.1.2, 5.4.99.60), encoded by caz:CARG_04705.
- L-Glutamate1-semialdehyde <=> 5-Aminolevulinate in the cytosol. (S)-4-Amino-5-oxopentanoate 4,5-aminomutase (EC 5.4.3.8), encoded by caz:CARG_00960 or kal:KALB_8419.
- 2 5-Aminolevulinate => 2 H2O + H+ + Porphobilinogen in the cytosol. 5-Aminolevulinate hydro-lyase(adding 5-aminolevulinate and (EC 4.2.1.24), encoded by caz:CARG_00940.
- 4 Porphobilinogen + H2O => Hydroxymethylbilane + 4 NH3 in the cytosol. (4-[2-carboxyethyl]-3-[carboxymethyl]pyrrol-2-yl)methyltransferase (hydrolysing) (EC 2.5.1.61, 4.3.1.8), encoded by caz:CARG_00930.
- Hydroxymethylbilane <=> H2O + UroporphyrinogenIII in the cytosol. Hydroxymethylbilane hydro-lyase(cyclizing) (EC 4.2.1.75), encoded by caz:CARG_00935.
- UroporphyrinogenIII + 4 H+ => CoproporphyrinogenIII + 4 CO2 in the cytosol. Uroporphyrinogen Iii Decarboxylase (EC 4.1.1.37), encoded by caz:CARG_00950.
- 2 S-Adenosyl-L-methionine + CoproporphyrinogenIII <=> 2 5'-Deoxyadenosine + 2 CO2 + 2 L-Methionine + ProtoporphyrinogenIX in the cytosol. Coproporphyrinogen-Iii:S-Adenosyl-L-Methionine Oxidoreductase(Decarboxylating) (EC 1.3.98.3, 1.3.99.22), encoded by sti:Sthe_2394.
- 2 ProtoporphyrinogenIX + 3 O2 <=> 2 Protoporphyrin + 6 H2O in the cytosol. Protoporphyrinogen Oxidase (Ppox) (EC 1.3.3.4), encoded by lxx:Lxx01060 or caz:CARG_00955.
- Fe2+ + Protoporphyrin <=> Heme + 2 H+ in the cytosol. FCLT (EC 4.99.1.1), encoded by caz:CARG_04955 or amy:ADJ76_01665.
- H2O + Heme + Farnesyldiphosphate <=> hemeO + PPi + H+ in the cytosol. Heme O Biosynthesis (EC 2.5.1.-), encoded by caz:CARG_05075.
- Mg + H2O + ATP + Protoporphyrin <=> Mg-protoporphyrin IX + ADP + Phosphate + 3 H+ in the cytosol. Magnesium-protoporphyrin IX chelatase (EC 6.6.1.1), encoded by tid:Thein_1998 or ntp:CRH09_26210 or caz:CARG_05935.
- O2 + 4 H+ + 4 Fe2+ <=> 4 fe3 + 2 H2O in the cytosol. Ferroxidase, Iron Ii:Oxygen Oxidoreductase (EC 1.16.3.1), encoded by opr:Ocepr_1968.

Subsystem: Porphyrin and chlorophyll metabolism